Fatty acid activation in Bacillus thuringiensis serovar konkukian str 97 27
Subsystem of EMBL GEMs Bacillus thuringiensis serovar konkukian str 97 27, a genome-scale metabolic model of Bacillus thuringiensis serovar konkukian str 97 27. It holds 3 reactions and 4 genes.
The model file names no subsystems; reactions are grouped by the subsystem or pathway that their identifiers have in BiGG, VMH, KEGG or MetaCyc, so a group may be only a fragment of its pathway.

- ATP + CoA + Hexadecanoate (n-C16:0) => AMP + Palmitoyl-CoA (n-C16:0CoA) + Diphosphate in the cytosol. Fatty acid  CoA ligase  hexadecanoate (EC 6.2.1.3), encoded by YP_035122.1 or YP_035342.1 or YP_037702.1 or YP_038577.1.
- ATP + CoA + Hexadecenoate (n-C16:1) => AMP + Hexadecenoyl-CoA (n-C16:1CoA) + Diphosphate in the cytosol. Fatty acid  CoA ligase  hexadecenoate, encoded by YP_035122.1 or YP_035342.1 or YP_037702.1 or YP_038577.1.
- ATP + CoA + Octadecenoate (n-C18:1) => AMP + Octadecenoyl-CoA (n-C18:1CoA) + Diphosphate in the cytosol. Fatty acid  CoA ligase  octadecenoate, encoded by YP_035122.1 or YP_035342.1 or YP_037702.1 or YP_038577.1.

Genes: YP_035122.1, YP_035342.1, YP_037702.1, YP_038577.1